iCre1355_mixo (FarukEfe/McMasterU-iGEM-2025-Modelling): Glycerolipid metabolism (part 3 of 4)
Organism: Chlamydomonas reinhardtii
348 reactions and 65 genes.

reaction | equation | compartment | EC | gene rule | PMID
PLDAGAT1819Z1819Z1819Z4: phospholipid: diacylglycerol acyltransferase (18:1(9Z)) | 1,2-di-(9Z)-octadecenoyl-sn-glycerol 3-phosphate + 1,2-Diacyl-sn-glycerol (1,2-di-(9Z)-octadecenoyl, 18:1(9Z)/18:1(9Z)) → 1-octadec-9-enoyl-sn-glycerol 3-phosphate + Triacylglycerol (18:1(9Z)/18:1(9Z)/18:1(9Z)) | cytosol | - | Cre02.g106400.t1.1 | -
PLDAGAT1819Z1819Z1601: phospholipid: diacylglycerol acyltransferase (16:0) | 1-(11Z)-octadecenoyl,2-hexadecanoyl-sn-glycerol 3-phosphate + 1,2-Diacyl-sn-glycerol (1,2-di-(9Z)-octadecenoyl, 18:1(9Z)/18:1(9Z)) → 1-octadec-11-enoyl-sn-glycerol 3-phosphate + Triacylglycerol (18:1(9Z)/18:1(9Z)/16:0) | cytosol | - | Cre02.g106400.t1.1 | -
PLDAGAT1819Z1819Z1602: phospholipid: diacylglycerol acyltransferase (16:0) | 1-(9Z)-octadecenoyl,2-hexadecanoyl-sn-glycerol 3-phosphate + 1,2-Diacyl-sn-glycerol (1,2-di-(9Z)-octadecenoyl, 18:1(9Z)/18:1(9Z)) → 1-octadec-9-enoyl-sn-glycerol 3-phosphate + Triacylglycerol (18:1(9Z)/18:1(9Z)/16:0) | cytosol | - | Cre02.g106400.t1.1 | -
PLDAGAT1819Z1819Z18111Z1: phospholipid: diacylglycerol acyltransferase (18:1(11Z)) | 1-hexadecanoyl,2-(11Z)-octadecenoyl-sn-glycerol 3-phosphate + 1,2-Diacyl-sn-glycerol (1,2-di-(9Z)-octadecenoyl, 18:1(9Z)/18:1(9Z)) → 1-hexadecanoyl-sn-glycerol 3-phosphate + Triacylglycerol (18:1(9Z)/18:1(9Z)/18:1(11Z)) | cytosol | - | Cre02.g106400.t1.1 | -
AGPATCOA1601819Z: 1-hexadecanoyl-sn-glycerol 3-phosphate O-acyltransferase ((9Z)-C18:1) (CoA substrate) | 1-hexadecanoyl-sn-glycerol 3-phosphate + (9Z)-octadecenoyl-coa → CoA + 1-hexadecanoyl,2-(9Z)-octadecenoyl-sn-glycerol 3-phosphate | cytosol | - | Cre09.g398289.t1.1 | -
PAPA1601819Z: phosphatidate phosphatase (16:0/18:1(9Z)) | 1-hexadecanoyl,2-(9Z)-octadecenoyl-sn-glycerol 3-phosphate + H2O → 1,2-Diacyl-sn-glycerol (1-hexadecanoyl,2-(9Z)-octadecenoyl, 16:0/18:1(9Z)) + Phosphate | cytosol | - | - | -
DAGK1601819Z: diacylglycerol kinase (16:0/18:1(9Z)) | ATP + 1,2-Diacyl-sn-glycerol (1-hexadecanoyl,2-(9Z)-octadecenoyl, 16:0/18:1(9Z)) → ADP + 1-hexadecanoyl,2-(9Z)-octadecenoyl-sn-glycerol 3-phosphate + H+ | cytosol | - | Cre07.g312400.t1.1 or Cre07.g325550.t1.1 | -
PLDAGAT16018111Z1819Z1: phospholipid: diacylglycerol acyltransferase (18:1(9Z)) | 1-hexadecanoyl,2-(9Z)-octadecenoyl-sn-glycerol 3-phosphate + 1,2-Diacyl-sn-glycerol (1-hexadecanoyl,2-(11Z)-octadecenoyl, 16:0/18:1(11Z)) → 1-hexadecanoyl-sn-glycerol 3-phosphate + Triacylglycerol (16:0/18:1(11Z)/18:1(9Z)) | cytosol | - | Cre02.g106400.t1.1 | -
PLDAGAT1601819Z1819Z1: phospholipid: diacylglycerol acyltransferase (18:1(9Z)) | 1-hexadecanoyl,2-(9Z)-octadecenoyl-sn-glycerol 3-phosphate + 1,2-Diacyl-sn-glycerol (1-hexadecanoyl,2-(9Z)-octadecenoyl, 16:0/18:1(9Z)) → 1-hexadecanoyl-sn-glycerol 3-phosphate + Triacylglycerol (16:0/18:1(9Z)/18:1(9Z)) | cytosol | - | Cre02.g106400.t1.1 | -
PLDAGAT1801819Z1819Z1: phospholipid: diacylglycerol acyltransferase (18:1(9Z)) | 1-hexadecanoyl,2-(9Z)-octadecenoyl-sn-glycerol 3-phosphate + 1,2-Diacyl-sn-glycerol (1-octadecanoyl,2-(9Z)-octadecenoyl, 18:0/18:1(9Z)) → 1-hexadecanoyl-sn-glycerol 3-phosphate + Triacylglycerol (18:0/18:1(9Z)/18:1(9Z)) | cytosol | - | Cre02.g106400.t1.1 | -
PLDAGAT18111Z18111Z1819Z1: phospholipid: diacylglycerol acyltransferase (18:1(9Z)) | 1-hexadecanoyl,2-(9Z)-octadecenoyl-sn-glycerol 3-phosphate + 1,2-Diacyl-sn-glycerol (1,2-di-(11Z)-octadecenoyl, 18:1(11Z)/18:1(11Z)) → 1-hexadecanoyl-sn-glycerol 3-phosphate + Triacylglycerol (18:1(11Z)/18:1(11Z)/18:1(9Z)) | cytosol | - | Cre02.g106400.t1.1 | -
PLDAGAT18111Z1819Z1819Z1: phospholipid: diacylglycerol acyltransferase (18:1(9Z)) | 1-hexadecanoyl,2-(9Z)-octadecenoyl-sn-glycerol 3-phosphate + 1,2-Diacyl-sn-glycerol (1-(11Z)-octadecenoyl,2-(9Z)-octadecenoyl, 18:1(11Z)/18:1(9Z)) → 1-hexadecanoyl-sn-glycerol 3-phosphate + Triacylglycerol (18:1(11Z)/18:1(9Z)/18:1(9Z)) | cytosol | - | Cre02.g106400.t1.1 | -
PLDAGAT1819Z18111Z1819Z1: phospholipid: diacylglycerol acyltransferase (18:1(9Z)) | 1-hexadecanoyl,2-(9Z)-octadecenoyl-sn-glycerol 3-phosphate + 1,2-Diacyl-sn-glycerol (1-(9Z)-octadecenoyl,2-(11Z)-octadecenoyl, 18:1(9Z)/18:1(11Z)) → 1-hexadecanoyl-sn-glycerol 3-phosphate + Triacylglycerol (18:1(9Z)/18:1(11Z)/18:1(9Z)) | cytosol | - | Cre02.g106400.t1.1 | -
PLDAGAT1819Z1819Z1819Z1: phospholipid: diacylglycerol acyltransferase (18:1(9Z)) | 1-hexadecanoyl,2-(9Z)-octadecenoyl-sn-glycerol 3-phosphate + 1,2-Diacyl-sn-glycerol (1,2-di-(9Z)-octadecenoyl, 18:1(9Z)/18:1(9Z)) → 1-hexadecanoyl-sn-glycerol 3-phosphate + Triacylglycerol (18:1(9Z)/18:1(9Z)/18:1(9Z)) | cytosol | - | Cre02.g106400.t1.1 | -
PLDAGAT1601819Z1601: phospholipid: diacylglycerol acyltransferase (16:0) | 1-(11Z)-octadecenoyl,2-hexadecanoyl-sn-glycerol 3-phosphate + 1,2-Diacyl-sn-glycerol (1-hexadecanoyl,2-(9Z)-octadecenoyl, 16:0/18:1(9Z)) → 1-octadec-11-enoyl-sn-glycerol 3-phosphate + Triacylglycerol (16:0/18:1(9Z)/16:0) | cytosol | - | Cre02.g106400.t1.1 | -
PLDAGAT1601819Z1602: phospholipid: diacylglycerol acyltransferase (16:0) | 1-(9Z)-octadecenoyl,2-hexadecanoyl-sn-glycerol 3-phosphate + 1,2-Diacyl-sn-glycerol (1-hexadecanoyl,2-(9Z)-octadecenoyl, 16:0/18:1(9Z)) → 1-octadec-9-enoyl-sn-glycerol 3-phosphate + Triacylglycerol (16:0/18:1(9Z)/16:0) | cytosol | - | Cre02.g106400.t1.1 | -
PLDAGAT1601819Z18111Z1: phospholipid: diacylglycerol acyltransferase (18:1(11Z)) | 1-hexadecanoyl,2-(11Z)-octadecenoyl-sn-glycerol 3-phosphate + 1,2-Diacyl-sn-glycerol (1-hexadecanoyl,2-(9Z)-octadecenoyl, 16:0/18:1(9Z)) → 1-hexadecanoyl-sn-glycerol 3-phosphate + Triacylglycerol (16:0/18:1(9Z)/18:1(11Z)) | cytosol | - | Cre02.g106400.t1.1 | -
PLDAGAT1601819Z18111Z2: phospholipid: diacylglycerol acyltransferase (18:1(11Z)) | 1-(11Z)-octadecenoyl,2-(11Z)-octadecenoyl-sn-glycerol 3-phosphate + 1,2-Diacyl-sn-glycerol (1-hexadecanoyl,2-(9Z)-octadecenoyl, 16:0/18:1(9Z)) → 1-octadec-11-enoyl-sn-glycerol 3-phosphate + Triacylglycerol (16:0/18:1(9Z)/18:1(11Z)) | cytosol | - | Cre02.g106400.t1.1 | -
PLDAGAT1601819Z18111Z3: phospholipid: diacylglycerol acyltransferase (18:1(11Z)) | 1-(9Z)-octadecenoyl,2-(11Z)-octadecenoyl-sn-glycerol 3-phosphate + 1,2-Diacyl-sn-glycerol (1-hexadecanoyl,2-(9Z)-octadecenoyl, 16:0/18:1(9Z)) → 1-octadec-9-enoyl-sn-glycerol 3-phosphate + Triacylglycerol (16:0/18:1(9Z)/18:1(11Z)) | cytosol | - | Cre02.g106400.t1.1 | -
PLDAGAT1601819Z1819Z2: phospholipid: diacylglycerol acyltransferase (18:1(9Z)) | 1-octadecanoyl,2-(9Z)-octadecenoyl-sn-glycerol 3-phosphate + 1,2-Diacyl-sn-glycerol (1-hexadecanoyl,2-(9Z)-octadecenoyl, 16:0/18:1(9Z)) → 1-octadecanoyl-sn-glycerol 3-phosphate + Triacylglycerol (16:0/18:1(9Z)/18:1(9Z)) | cytosol | - | Cre02.g106400.t1.1 | -
AGPATCOA1801819Z: 1-octadecanoyl-sn-glycerol 3-phosphate O-acyltransferase ((9Z)-C18:1) (CoA substrate) | 1-octadecanoyl-sn-glycerol 3-phosphate + (9Z)-octadecenoyl-coa → CoA + 1-octadecanoyl,2-(9Z)-octadecenoyl-sn-glycerol 3-phosphate | cytosol | - | Cre09.g398289.t1.1 | -
PAPA1801819Z: phosphatidate phosphatase (18:0/18:1(9Z)) | 1-octadecanoyl,2-(9Z)-octadecenoyl-sn-glycerol 3-phosphate + H2O → 1,2-Diacyl-sn-glycerol (1-octadecanoyl,2-(9Z)-octadecenoyl, 18:0/18:1(9Z)) + Phosphate | cytosol | - | - | -
DAGK1801819Z: diacylglycerol kinase (18:0/18:1(9Z)) | ATP + 1,2-Diacyl-sn-glycerol (1-octadecanoyl,2-(9Z)-octadecenoyl, 18:0/18:1(9Z)) → ADP + 1-octadecanoyl,2-(9Z)-octadecenoyl-sn-glycerol 3-phosphate + H+ | cytosol | - | Cre07.g312400.t1.1 or Cre07.g325550.t1.1 | -
PLDAGAT16018111Z1819Z2: phospholipid: diacylglycerol acyltransferase (18:1(9Z)) | 1-octadecanoyl,2-(9Z)-octadecenoyl-sn-glycerol 3-phosphate + 1,2-Diacyl-sn-glycerol (1-hexadecanoyl,2-(11Z)-octadecenoyl, 16:0/18:1(11Z)) → 1-octadecanoyl-sn-glycerol 3-phosphate + Triacylglycerol (16:0/18:1(11Z)/18:1(9Z)) | cytosol | - | Cre02.g106400.t1.1 | -
PLDAGAT1801819Z1819Z2: phospholipid: diacylglycerol acyltransferase (18:1(9Z)) | 1-octadecanoyl,2-(9Z)-octadecenoyl-sn-glycerol 3-phosphate + 1,2-Diacyl-sn-glycerol (1-octadecanoyl,2-(9Z)-octadecenoyl, 18:0/18:1(9Z)) → 1-octadecanoyl-sn-glycerol 3-phosphate + Triacylglycerol (18:0/18:1(9Z)/18:1(9Z)) | cytosol | - | Cre02.g106400.t1.1 | -
PLDAGAT18111Z18111Z1819Z2: phospholipid: diacylglycerol acyltransferase (18:1(9Z)) | 1-octadecanoyl,2-(9Z)-octadecenoyl-sn-glycerol 3-phosphate + 1,2-Diacyl-sn-glycerol (1,2-di-(11Z)-octadecenoyl, 18:1(11Z)/18:1(11Z)) → 1-octadecanoyl-sn-glycerol 3-phosphate + Triacylglycerol (18:1(11Z)/18:1(11Z)/18:1(9Z)) | cytosol | - | Cre02.g106400.t1.1 | -
PLDAGAT18111Z1819Z1819Z2: phospholipid: diacylglycerol acyltransferase (18:1(9Z)) | 1-octadecanoyl,2-(9Z)-octadecenoyl-sn-glycerol 3-phosphate + 1,2-Diacyl-sn-glycerol (1-(11Z)-octadecenoyl,2-(9Z)-octadecenoyl, 18:1(11Z)/18:1(9Z)) → 1-octadecanoyl-sn-glycerol 3-phosphate + Triacylglycerol (18:1(11Z)/18:1(9Z)/18:1(9Z)) | cytosol | - | Cre02.g106400.t1.1 | -
PLDAGAT1819Z18111Z1819Z2: phospholipid: diacylglycerol acyltransferase (18:1(9Z)) | 1-octadecanoyl,2-(9Z)-octadecenoyl-sn-glycerol 3-phosphate + 1,2-Diacyl-sn-glycerol (1-(9Z)-octadecenoyl,2-(11Z)-octadecenoyl, 18:1(9Z)/18:1(11Z)) → 1-octadecanoyl-sn-glycerol 3-phosphate + Triacylglycerol (18:1(9Z)/18:1(11Z)/18:1(9Z)) | cytosol | - | Cre02.g106400.t1.1 | -
PLDAGAT1819Z1819Z1819Z2: phospholipid: diacylglycerol acyltransferase (18:1(9Z)) | 1-octadecanoyl,2-(9Z)-octadecenoyl-sn-glycerol 3-phosphate + 1,2-Diacyl-sn-glycerol (1,2-di-(9Z)-octadecenoyl, 18:1(9Z)/18:1(9Z)) → 1-octadecanoyl-sn-glycerol 3-phosphate + Triacylglycerol (18:1(9Z)/18:1(9Z)/18:1(9Z)) | cytosol | - | Cre02.g106400.t1.1 | -
PLDAGAT1801819Z1601: phospholipid: diacylglycerol acyltransferase (16:0) | 1-(11Z)-octadecenoyl,2-hexadecanoyl-sn-glycerol 3-phosphate + 1,2-Diacyl-sn-glycerol (1-octadecanoyl,2-(9Z)-octadecenoyl, 18:0/18:1(9Z)) → 1-octadec-11-enoyl-sn-glycerol 3-phosphate + Triacylglycerol (18:0/18:1(9Z)/16:0) | cytosol | - | Cre02.g106400.t1.1 | -
PLDAGAT1801819Z1602: phospholipid: diacylglycerol acyltransferase (16:0) | 1-(9Z)-octadecenoyl,2-hexadecanoyl-sn-glycerol 3-phosphate + 1,2-Diacyl-sn-glycerol (1-octadecanoyl,2-(9Z)-octadecenoyl, 18:0/18:1(9Z)) → 1-octadec-9-enoyl-sn-glycerol 3-phosphate + Triacylglycerol (18:0/18:1(9Z)/16:0) | cytosol | - | Cre02.g106400.t1.1 | -
PLDAGAT1801819Z18111Z1: phospholipid: diacylglycerol acyltransferase (18:1(11Z)) | 1-hexadecanoyl,2-(11Z)-octadecenoyl-sn-glycerol 3-phosphate + 1,2-Diacyl-sn-glycerol (1-octadecanoyl,2-(9Z)-octadecenoyl, 18:0/18:1(9Z)) → 1-hexadecanoyl-sn-glycerol 3-phosphate + Triacylglycerol (18:0/18:1(9Z)/18:1(11Z)) | cytosol | - | Cre02.g106400.t1.1 | -
PLDAGAT1801819Z18111Z2: phospholipid: diacylglycerol acyltransferase (18:1(11Z)) | 1-(11Z)-octadecenoyl,2-(11Z)-octadecenoyl-sn-glycerol 3-phosphate + 1,2-Diacyl-sn-glycerol (1-octadecanoyl,2-(9Z)-octadecenoyl, 18:0/18:1(9Z)) → 1-octadec-11-enoyl-sn-glycerol 3-phosphate + Triacylglycerol (18:0/18:1(9Z)/18:1(11Z)) | cytosol | - | Cre02.g106400.t1.1 | -
PLDAGAT1801819Z18111Z3: phospholipid: diacylglycerol acyltransferase (18:1(11Z)) | 1-(9Z)-octadecenoyl,2-(11Z)-octadecenoyl-sn-glycerol 3-phosphate + 1,2-Diacyl-sn-glycerol (1-octadecanoyl,2-(9Z)-octadecenoyl, 18:0/18:1(9Z)) → 1-octadec-9-enoyl-sn-glycerol 3-phosphate + Triacylglycerol (18:0/18:1(9Z)/18:1(11Z)) | cytosol | - | Cre02.g106400.t1.1 | -
PLDAGAT1819Z1819Z18111Z2: phospholipid: diacylglycerol acyltransferase (18:1(11Z)) | 1-(11Z)-octadecenoyl,2-(11Z)-octadecenoyl-sn-glycerol 3-phosphate + 1,2-Diacyl-sn-glycerol (1,2-di-(9Z)-octadecenoyl, 18:1(9Z)/18:1(9Z)) → 1-octadec-11-enoyl-sn-glycerol 3-phosphate + Triacylglycerol (18:1(9Z)/18:1(9Z)/18:1(11Z)) | cytosol | - | Cre02.g106400.t1.1 | -
PLDAGAT1819Z1819Z18111Z3: phospholipid: diacylglycerol acyltransferase (18:1(11Z)) | 1-(9Z)-octadecenoyl,2-(11Z)-octadecenoyl-sn-glycerol 3-phosphate + 1,2-Diacyl-sn-glycerol (1,2-di-(9Z)-octadecenoyl, 18:1(9Z)/18:1(9Z)) → 1-octadec-9-enoyl-sn-glycerol 3-phosphate + Triacylglycerol (18:1(9Z)/18:1(9Z)/18:1(11Z)) | cytosol | - | Cre02.g106400.t1.1 | -
PLDAGAT1819Z1819Z1819Z3: phospholipid: diacylglycerol acyltransferase (18:1(9Z)) | 1-(11Z)-octadecenoyl,2-(9Z)-octadecenoyl-sn-glycerol 3-phosphate + 1,2-Diacyl-sn-glycerol (1,2-di-(9Z)-octadecenoyl, 18:1(9Z)/18:1(9Z)) → 1-octadec-11-enoyl-sn-glycerol 3-phosphate + Triacylglycerol (18:1(9Z)/18:1(9Z)/18:1(9Z)) | cytosol | - | Cre02.g106400.t1.1 | -
PLDAGAT18111Z18111Z18111Z3: phospholipid: diacylglycerol acyltransferase (18:1(11Z)) | 1-(9Z)-octadecenoyl,2-(11Z)-octadecenoyl-sn-glycerol 3-phosphate + 1,2-Diacyl-sn-glycerol (1,2-di-(11Z)-octadecenoyl, 18:1(11Z)/18:1(11Z)) → 1-octadec-9-enoyl-sn-glycerol 3-phosphate + Triacylglycerol (18:1(11Z)/18:1(11Z)/18:1(11Z)) | cytosol | - | Cre02.g106400.t1.1 | -
PLDAGAT18111Z1819Z18111Z3: phospholipid: diacylglycerol acyltransferase (18:1(11Z)) | 1-(9Z)-octadecenoyl,2-(11Z)-octadecenoyl-sn-glycerol 3-phosphate + 1,2-Diacyl-sn-glycerol (1-(11Z)-octadecenoyl,2-(9Z)-octadecenoyl, 18:1(11Z)/18:1(9Z)) → 1-octadec-9-enoyl-sn-glycerol 3-phosphate + Triacylglycerol (18:1(11Z)/18:1(9Z)/18:1(11Z)) | cytosol | - | Cre02.g106400.t1.1 | -
PLDAGAT1819Z18111Z18111Z3: phospholipid: diacylglycerol acyltransferase (18:1(11Z)) | 1-(9Z)-octadecenoyl,2-(11Z)-octadecenoyl-sn-glycerol 3-phosphate + 1,2-Diacyl-sn-glycerol (1-(9Z)-octadecenoyl,2-(11Z)-octadecenoyl, 18:1(9Z)/18:1(11Z)) → 1-octadec-9-enoyl-sn-glycerol 3-phosphate + Triacylglycerol (18:1(9Z)/18:1(11Z)/18:1(11Z)) | cytosol | - | Cre02.g106400.t1.1 | -
PLDAGAT18111Z18111Z1602: phospholipid: diacylglycerol acyltransferase (16:0) | 1-(9Z)-octadecenoyl,2-hexadecanoyl-sn-glycerol 3-phosphate + 1,2-Diacyl-sn-glycerol (1,2-di-(11Z)-octadecenoyl, 18:1(11Z)/18:1(11Z)) → 1-octadec-9-enoyl-sn-glycerol 3-phosphate + Triacylglycerol (18:1(11Z)/18:1(11Z)/16:0) | cytosol | - | Cre02.g106400.t1.1 | -
PLDAGAT18111Z1819Z1602: phospholipid: diacylglycerol acyltransferase (16:0) | 1-(9Z)-octadecenoyl,2-hexadecanoyl-sn-glycerol 3-phosphate + 1,2-Diacyl-sn-glycerol (1-(11Z)-octadecenoyl,2-(9Z)-octadecenoyl, 18:1(11Z)/18:1(9Z)) → 1-octadec-9-enoyl-sn-glycerol 3-phosphate + Triacylglycerol (18:1(11Z)/18:1(9Z)/16:0) | cytosol | - | Cre02.g106400.t1.1 | -
PLDAGAT1819Z18111Z18111Z1: phospholipid: diacylglycerol acyltransferase (18:1(11Z)) | 1-hexadecanoyl,2-(11Z)-octadecenoyl-sn-glycerol 3-phosphate + 1,2-Diacyl-sn-glycerol (1-(9Z)-octadecenoyl,2-(11Z)-octadecenoyl, 18:1(9Z)/18:1(11Z)) → 1-hexadecanoyl-sn-glycerol 3-phosphate + Triacylglycerol (18:1(9Z)/18:1(11Z)/18:1(11Z)) | cytosol | - | Cre02.g106400.t1.1 | -
PLDAGAT1819Z18111Z18111Z2: phospholipid: diacylglycerol acyltransferase (18:1(11Z)) | 1-(11Z)-octadecenoyl,2-(11Z)-octadecenoyl-sn-glycerol 3-phosphate + 1,2-Diacyl-sn-glycerol (1-(9Z)-octadecenoyl,2-(11Z)-octadecenoyl, 18:1(9Z)/18:1(11Z)) → 1-octadec-11-enoyl-sn-glycerol 3-phosphate + Triacylglycerol (18:1(9Z)/18:1(11Z)/18:1(11Z)) | cytosol | - | Cre02.g106400.t1.1 | -
PLDAGAT18111Z1819Z1601: phospholipid: diacylglycerol acyltransferase (16:0) | 1-(11Z)-octadecenoyl,2-hexadecanoyl-sn-glycerol 3-phosphate + 1,2-Diacyl-sn-glycerol (1-(11Z)-octadecenoyl,2-(9Z)-octadecenoyl, 18:1(11Z)/18:1(9Z)) → 1-octadec-11-enoyl-sn-glycerol 3-phosphate + Triacylglycerol (18:1(11Z)/18:1(9Z)/16:0) | cytosol | - | Cre02.g106400.t1.1 | -
PLDAGAT18111Z1819Z18111Z1: phospholipid: diacylglycerol acyltransferase (18:1(11Z)) | 1-hexadecanoyl,2-(11Z)-octadecenoyl-sn-glycerol 3-phosphate + 1,2-Diacyl-sn-glycerol (1-(11Z)-octadecenoyl,2-(9Z)-octadecenoyl, 18:1(11Z)/18:1(9Z)) → 1-hexadecanoyl-sn-glycerol 3-phosphate + Triacylglycerol (18:1(11Z)/18:1(9Z)/18:1(11Z)) | cytosol | - | Cre02.g106400.t1.1 | -
PLDAGAT18111Z1819Z18111Z2: phospholipid: diacylglycerol acyltransferase (18:1(11Z)) | 1-(11Z)-octadecenoyl,2-(11Z)-octadecenoyl-sn-glycerol 3-phosphate + 1,2-Diacyl-sn-glycerol (1-(11Z)-octadecenoyl,2-(9Z)-octadecenoyl, 18:1(11Z)/18:1(9Z)) → 1-octadec-11-enoyl-sn-glycerol 3-phosphate + Triacylglycerol (18:1(11Z)/18:1(9Z)/18:1(11Z)) | cytosol | - | Cre02.g106400.t1.1 | -
PLDAGAT18111Z18111Z18111Z2: phospholipid: diacylglycerol acyltransferase (18:1(11Z)) | 1-(11Z)-octadecenoyl,2-(11Z)-octadecenoyl-sn-glycerol 3-phosphate + 1,2-Diacyl-sn-glycerol (1,2-di-(11Z)-octadecenoyl, 18:1(11Z)/18:1(11Z)) → 1-octadec-11-enoyl-sn-glycerol 3-phosphate + Triacylglycerol (18:1(11Z)/18:1(11Z)/18:1(11Z)) | cytosol | - | Cre02.g106400.t1.1 | -
PLDAGAT18111Z18111Z18111Z1: phospholipid: diacylglycerol acyltransferase (18:1(11Z)) | 1-hexadecanoyl,2-(11Z)-octadecenoyl-sn-glycerol 3-phosphate + 1,2-Diacyl-sn-glycerol (1,2-di-(11Z)-octadecenoyl, 18:1(11Z)/18:1(11Z)) → 1-hexadecanoyl-sn-glycerol 3-phosphate + Triacylglycerol (18:1(11Z)/18:1(11Z)/18:1(11Z)) | cytosol | - | Cre02.g106400.t1.1 | -
G3PAT180: glycerol-3-phosphate: acyl-coa acyltransferase (18:0) | Glycerol 3-phosphate + octadecanoyl-coa → 1-octadecanoyl-sn-glycerol 3-phosphate + CoA | cytosol | 2.3.1.15 | Cre06.g273250.t1.2 | -
G3PAT1819Z: glycerol-3-phosphate: acyl-coa acyltransferase (18:1(9Z)) | Glycerol 3-phosphate + (9Z)-octadecenoyl-coa → 1-octadec-9-enoyl-sn-glycerol 3-phosphate + CoA | cytosol | - | Cre06.g273250.t1.2 | -
G3PAT181: glycerol-3-phosphate: acyl-coa acyltransferase (18:1(11Z)) | Glycerol 3-phosphate + (11Z)-octadecenoyl-coa → 1-octadec-11-enoyl-sn-glycerol 3-phosphate + CoA | cytosol | 2.3.1.15 | Cre06.g273250.t1.2 | -
DAGK16018111Z: diacylglycerol kinase (16:0/18:1(11Z)) | ATP + 1,2-Diacyl-sn-glycerol (1-hexadecanoyl,2-(11Z)-octadecenoyl, 16:0/18:1(11Z)) → ADP + 1-hexadecanoyl,2-(11Z)-octadecenoyl-sn-glycerol 3-phosphate + H+ | cytosol | - | Cre07.g312400.t1.1 or Cre07.g325550.t1.1 | -
PLDAGAT16018111Z18111Z1: phospholipid: diacylglycerol acyltransferase (18:1(11Z)) | 1-hexadecanoyl,2-(11Z)-octadecenoyl-sn-glycerol 3-phosphate + 1,2-Diacyl-sn-glycerol (1-hexadecanoyl,2-(11Z)-octadecenoyl, 16:0/18:1(11Z)) → 1-hexadecanoyl-sn-glycerol 3-phosphate + Triacylglycerol (16:0/18:1(11Z)/18:1(11Z)) | cytosol | - | Cre02.g106400.t1.1 | -
G3PAT160h: glycerol-3-phosphate acyltransferase (C16:0) | Glycerol 3-phosphate + Palmitoyl-ACP (n-C16:0ACP) → 1-hexadecanoyl-sn-glycerol 3-phosphate + acyl carrier protein | chloroplast | 2.3.1.15 | Cre13.g577100.t1.2 and Cre02.g143000.t1.2 | -
AGPAT1601819Zh: 1-hexadecanoyl-sn-glycerol 3-phosphate O-acyltransferase ((9Z)-C18:1) (ACP substrate) | 1-hexadecanoyl-sn-glycerol 3-phosphate + cis-octadec-9-enoyl-[acyl-carrier protein] ((9Z)-n-C18:1) → acyl carrier protein + 1-hexadecanoyl,2-(9Z)-octadecenoyl-sn-glycerol 3-phosphate | chloroplast | - | Cre13.g577100.t1.2 and Cre09.g398289.t1.1 | -
PAPA1601819Zh: phosphatidate phosphatase (16:0/18:1(9Z)), chloroplast | 1-hexadecanoyl,2-(9Z)-octadecenoyl-sn-glycerol 3-phosphate + H2O → 1,2-Diacyl-sn-glycerol (1-hexadecanoyl,2-(9Z)-octadecenoyl, 16:0/18:1(9Z)) + Phosphate | chloroplast | - | Cre05.g230900.t1.1 or Cre05.g240000.t1.2 or Cre12.g506600.t1.2 | -
DAGK1601819Zh: diacylglycerol kinase (16:0/18:1(9Z)), chloroplast | ATP + 1,2-Diacyl-sn-glycerol (1-hexadecanoyl,2-(9Z)-octadecenoyl, 16:0/18:1(9Z)) → ADP + 1-hexadecanoyl,2-(9Z)-octadecenoyl-sn-glycerol 3-phosphate + H+ | chloroplast | - | Cre07.g312400.t1.1 or Cre07.g325550.t1.1 | -
AGPAT160h: 1-hexadecanoyl-sn-glycerol 3-phosphate O-acyltransferase (n-C16:0) (ACP substrate) | 1-hexadecanoyl-sn-glycerol 3-phosphate + Palmitoyl-ACP (n-C16:0ACP) → acyl carrier protein + 1,2-dihexadecanoyl-sn-glycerol 3-phosphate | chloroplast | 2.3.1.51 | Cre13.g577100.t1.2 and Cre09.g398289.t1.1 | -
PAPA160h: Phosphatidate phosphatase (n-C16:0) | 1,2-dihexadecanoyl-sn-glycerol 3-phosphate + H2O → 1,2-Diacyl-sn-glycerol (dihexadecanoyl, n-C16:0) + Phosphate | chloroplast | 3.1.3.4 | Cre05.g230900.t1.1 or Cre05.g240000.t1.2 or Cre12.g506600.t1.2 | -
DAGK160h: diacylglycerol kinase (n-C16:0) | 1,2-Diacyl-sn-glycerol (dihexadecanoyl, n-C16:0) + ATP → ADP + H+ + 1,2-dihexadecanoyl-sn-glycerol 3-phosphate | chloroplast | 2.7.1.107 | Cre07.g312400.t1.1 or Cre07.g325550.t1.1 | -
SQDGS160: sulfolipid synthase (16:0/16:0) | UDP-6-sulfoquinovose + 1,2-Diacyl-sn-glycerol (dihexadecanoyl, n-C16:0) → Sulfoquinovosyldiacylglycerol (dihexadecanoyl, n-C16:0) + UDP + H+ | chloroplast | - | Cre01.g038550.t1.1 | -
G3PAT180h: glycerol-3-phosphate acyltransferase (C18:0) | Glycerol 3-phosphate + Octadecanoyl-ACP (n-C18:0ACP) → 1-octadecanoyl-sn-glycerol 3-phosphate + acyl carrier protein | chloroplast | 2.3.1.15 | Cre13.g577100.t1.2 and Cre02.g143000.t1.2 | -
AGPAT1801819Zh: 1-octadecanoyl-sn-glycerol 3-phosphate O-acyltransferase ((9Z)-C18:1) (ACP substrate) | 1-octadecanoyl-sn-glycerol 3-phosphate + cis-octadec-9-enoyl-[acyl-carrier protein] ((9Z)-n-C18:1) → acyl carrier protein + 1-octadecanoyl,2-(9Z)-octadecenoyl-sn-glycerol 3-phosphate | chloroplast | - | Cre13.g577100.t1.2 and Cre09.g398289.t1.1 | -
PAPA1801819Zh: phosphatidate phosphatase (18:0/18:1(9Z)), chloroplast | 1-octadecanoyl,2-(9Z)-octadecenoyl-sn-glycerol 3-phosphate + H2O → 1,2-Diacyl-sn-glycerol (1-octadecanoyl,2-(9Z)-octadecenoyl, 18:0/18:1(9Z)) + Phosphate | chloroplast | - | Cre05.g230900.t1.1 or Cre05.g240000.t1.2 or Cre12.g506600.t1.2 | -
DAGK1801819Zh: diacylglycerol kinase (18:0/18:1(9Z)), chloroplast | ATP + 1,2-Diacyl-sn-glycerol (1-octadecanoyl,2-(9Z)-octadecenoyl, 18:0/18:1(9Z)) → ADP + 1-octadecanoyl,2-(9Z)-octadecenoyl-sn-glycerol 3-phosphate + H+ | chloroplast | - | Cre07.g312400.t1.1 or Cre07.g325550.t1.1 | -
G3PAT1819Zh: glycerol-3-phosphate acyltransferase ((9Z)-C18:1) | Glycerol 3-phosphate + cis-octadec-9-enoyl-[acyl-carrier protein] ((9Z)-n-C18:1) → 1-octadec-9-enoyl-sn-glycerol 3-phosphate + acyl carrier protein | chloroplast | - | Cre13.g577100.t1.2 and Cre02.g143000.t1.2 | -
AGPAT1819Z160h: 1-octadec-9-enoyl-sn-glycerol 3-phosphateO-acyltransferase (n-C16:0) (ACP substrate) | 1-octadec-9-enoyl-sn-glycerol 3-phosphate + Palmitoyl-ACP (n-C16:0ACP) → acyl carrier protein + 1-(9Z)-octadecenoyl,2-hexadecanoyl-sn-glycerol 3-phosphate | chloroplast | - | Cre13.g577100.t1.2 and Cre09.g398289.t1.1 | -
PAPA1819Z160h: phosphatidate phosphatase (18:1(9Z)/16:0) | 1-(9Z)-octadecenoyl,2-hexadecanoyl-sn-glycerol 3-phosphate + H2O → 1,2-Diacyl-sn-glycerol (1-(9Z)-octadecenoyl,2-hexadecanoyl, 18:1(9Z)/16:0) + Phosphate | chloroplast | - | Cre05.g230900.t1.1 or Cre05.g240000.t1.2 or Cre12.g506600.t1.2 | -
DAGK1819Z160h: diacylglycerol kinase (18:1(9Z)/16:0) | ATP + 1,2-Diacyl-sn-glycerol (1-(9Z)-octadecenoyl,2-hexadecanoyl, 18:1(9Z)/16:0) → ADP + 1-(9Z)-octadecenoyl,2-hexadecanoyl-sn-glycerol 3-phosphate + H+ | chloroplast | - | Cre07.g312400.t1.1 or Cre07.g325550.t1.1 | -
MGDGS1819Z160: monogalactosyldiacylglycerol synthase (18:1(9Z)/16:0) | UDP-galactose + 1,2-Diacyl-sn-glycerol (1-(9Z)-octadecenoyl,2-hexadecanoyl, 18:1(9Z)/16:0) → UDP + Monogalactosyldiacylglycerol (1-(9Z)-octadecenoyl,2-hexadecanoyl, 18:1(9Z)/16:0) + H+ | chloroplast | - | Cre13.g585301.t1.1 | -
DGDGS1819Z160: digalactosyldiacylglycerol synthase (18:1(9Z)/16:0) | Monogalactosyldiacylglycerol (1-(9Z)-octadecenoyl,2-hexadecanoyl, 18:1(9Z)/16:0) + UDP-galactose → Digalactosyldiacylglycerol (1-(9Z)-octadecenoyl,2-hexadecanoyl, 18:1(9Z)/16:0) + UDP + H+ | chloroplast | - | Cre13.g583600.t1.2 | -
DGDGD7DS1819Z1617Z: digalatcosyldiacylglycerol palmitate delta7-desaturase (18:1(9Z)/16:1(7Z)) | Digalactosyldiacylglycerol (1-(9Z)-octadecenoyl,2-hexadecanoyl, 18:1(9Z)/16:0) + Oxidized ferredoxin + O2 + 4 NADPH → Digalactosyldiacylglycerol (1-(9Z)-octadecenoyl,2-(7Z)-hexadecenoyl, 18:1(9Z)/16:1(7Z)) + Reduced ferredoxin + 2 H2O + 4 NADP+ | chloroplast | - | (Cre13.g590500.t1.1 or Cre09.g397250.t1.2 or Cre06.g288650.t1.2) and (Cre16.g658400.t1.2 or Cre17.g700950.t1.2 or Cre03.g183850.t1.2 or Cre06.g306350.t1.2 or Cre07.g334800.t1.2 or Cre07.g334800.t2.1) | -
DGDGGH1819Z1617Z: digalactosyl-diacylglycerol galactohydrolase (18:1(9Z)/16:1(7Z)) | Digalactosyldiacylglycerol (1-(9Z)-octadecenoyl,2-(7Z)-hexadecenoyl, 18:1(9Z)/16:1(7Z)) + H2O → Monogalactosyldiacylglycerol (1-(9Z)-octadecenoyl,2-(7Z)-hexadecenoyl, 18:1(9Z)/16:1(7Z)) + D-Galactose | chloroplast | - | Cre01.g026250.t1.2 | -
MGDGW6DS1819Z1627Z10Z: omega-6 desaturase (18:1(9Z)/16:2(7Z,10Z)) (MGDG) | Monogalactosyldiacylglycerol (1-(9Z)-octadecenoyl,2-(7Z)-hexadecenoyl, 18:1(9Z)/16:1(7Z)) + Oxidized ferredoxin + O2 + 4 NADPH → Monogalactosyldiacylglycerol (1-(9Z)-octadecenoyl,2-(7Z,10Z)-hexadecadienoyl, 18:1(9Z)/16:2(7Z,10Z)) + Reduced ferredoxin + 2 H2O + 4 NADP+ | chloroplast | - | Cre13.g590500.t1.1 and (Cre16.g658400.t1.2 or Cre17.g700950.t1.2 or Cre03.g183850.t1.2 or Cre06.g306350.t1.2 or Cre07.g334800.t1.2 or Cre07.g334800.t2.1) | -
MGDGW3DS1819Z1637Z10Z13Z: omega-3 desaturase (18:1(9Z)/16:3(7Z,10Z,13Z)) (MGDG) | Monogalactosyldiacylglycerol (1-(9Z)-octadecenoyl,2-(7Z,10Z)-hexadecadienoyl, 18:1(9Z)/16:2(7Z,10Z)) + Oxidized ferredoxin + O2 + 4 NADPH → Monogalactosyldiacylglycerol (1-(9Z)-octadecenoyl,2-(7Z,10Z,13Z)-hexadecatrienoyl, 18:1(9Z)/16:3(7Z,10Z,13Z)) + Reduced ferredoxin + 2 H2O + 4 NADP+ | chloroplast | - | Cre01.g038600.t1.2 and (Cre16.g658400.t1.2 or Cre17.g700950.t1.2 or Cre03.g183850.t1.2 or Cre06.g306350.t1.2 or Cre07.g334800.t1.2 or Cre07.g334800.t2.1) | -
MGDGD4DS1819Z1644Z7Z10Z13Z: monogalatcosyldiacylglycerol 16-carbon delta4-desaturase (18:1(9Z)/16:4(4Z,7Z,10Z,13Z)) | Monogalactosyldiacylglycerol (1-(9Z)-octadecenoyl,2-(7Z,10Z,13Z)-hexadecatrienoyl, 18:1(9Z)/16:3(7Z,10Z,13Z)) + Oxidized ferredoxin + O2 + 4 NADPH → Monogalactosyldiacylglycerol (1-(9Z)-octadecenoyl,2-(4Z,7Z,10Z,13Z)-hexadecatetraenoyl, 18:1(9Z)/16:4(4Z,7Z,10Z,13Z)) + Reduced ferredoxin + 2 H2O + 4 NADP+ | chloroplast | - | Cre16.g658400.t1.2 or Cre17.g700950.t1.2 or Cre03.g183850.t1.2 or Cre06.g306350.t1.2 or Cre07.g334800.t1.2 or Cre07.g334800.t2.1 | -
MGDGW6DS1829Z12Z1644Z7Z10Z13Z: omega-6 desaturase (18:2(9Z,12Z)/16:4(4Z,7Z,10Z,13Z)) | Monogalactosyldiacylglycerol (1-(9Z)-octadecenoyl,2-(4Z,7Z,10Z,13Z)-hexadecatetraenoyl, 18:1(9Z)/16:4(4Z,7Z,10Z,13Z)) + Oxidized ferredoxin + O2 + 4 NADPH → Monogalactosyldiacylglycerol (1-(9Z,12Z)-octadecadienoyl,2-(4Z,7Z,10Z,13Z)-hexadecatetraenoyl, 18:2(9Z,12Z)/16:4(4Z,7Z,10Z,13Z)) + Reduced ferredoxin + 2 H2O + 4 NADP+ | chloroplast | - | Cre13.g590500.t1.1 and (Cre16.g658400.t1.2 or Cre17.g700950.t1.2 or Cre03.g183850.t1.2 or Cre06.g306350.t1.2 or Cre07.g334800.t1.2 or Cre07.g334800.t2.1) | -
MGDGW3DS1839Z12Z15Z1644Z7Z10Z13Z1: omega-3 desaturase (18:3(9Z,12Z,15Z)/16:4(4Z,7Z,10Z,13Z)) (MGDG) | Monogalactosyldiacylglycerol (1-(9Z,12Z)-octadecadienoyl,2-(4Z,7Z,10Z,13Z)-hexadecatetraenoyl, 18:2(9Z,12Z)/16:4(4Z,7Z,10Z,13Z)) + Oxidized ferredoxin + O2 + 4 NADPH → Monogalactosyldiacylglycerol (1-(9Z,12Z,15Z)-octadecatrienoyl,2-(4Z,7Z,10Z,13Z)-hexadecatetraenoyl, 18:3(9Z,12Z,15Z)/16:4(4Z,7Z,10Z,13Z)) + Reduced ferredoxin + 2 H2O + 4 NADP+ | chloroplast | - | Cre01.g038600.t1.2 and (Cre16.g658400.t1.2 or Cre17.g700950.t1.2 or Cre03.g183850.t1.2 or Cre06.g306350.t1.2 or Cre07.g334800.t1.2 or Cre07.g334800.t2.1) | -
MGDGW6DS1829Z12Z1637Z10Z13Z: omega-6 desaturase (18:2(9Z,12Z)/16:3(7Z,10Z,13Z)) (MGDG) | Monogalactosyldiacylglycerol (1-(9Z)-octadecenoyl,2-(7Z,10Z,13Z)-hexadecatrienoyl, 18:1(9Z)/16:3(7Z,10Z,13Z)) + Oxidized ferredoxin + O2 + 4 NADPH → Monogalactosyldiacylglycerol (1-(9Z,12Z)-octadecadienoyl,2-(7Z,10Z,13Z)-hexadecatrienoyl, 18:2(9Z,12Z)/16:3(7Z,10Z,13Z)) + Reduced ferredoxin + 2 H2O + 4 NADP+ | chloroplast | - | Cre13.g590500.t1.1 and (Cre16.g658400.t1.2 or Cre17.g700950.t1.2 or Cre03.g183850.t1.2 or Cre06.g306350.t1.2 or Cre07.g334800.t1.2 or Cre07.g334800.t2.1) | -
MGDGD4DS1829Z12Z1644Z7Z10Z13Z: monogalatcosyldiacylglycerol 16-carbon delta4-desaturase (18:2(9Z,12Z)/16:4(4Z,7Z,10Z,13Z)) | Monogalactosyldiacylglycerol (1-(9Z,12Z)-octadecadienoyl,2-(7Z,10Z,13Z)-hexadecatrienoyl, 18:2(9Z,12Z)/16:3(7Z,10Z,13Z)) + Oxidized ferredoxin + O2 + 4 NADPH → Monogalactosyldiacylglycerol (1-(9Z,12Z)-octadecadienoyl,2-(4Z,7Z,10Z,13Z)-hexadecatetraenoyl, 18:2(9Z,12Z)/16:4(4Z,7Z,10Z,13Z)) + Reduced ferredoxin + 2 H2O + 4 NADP+ | chloroplast | - | Cre16.g658400.t1.2 or Cre17.g700950.t1.2 or Cre03.g183850.t1.2 or Cre06.g306350.t1.2 or Cre07.g334800.t1.2 or Cre07.g334800.t2.1 | -
MGDGW3DS1839Z12Z15Z1637Z10Z13Z1: omega-3 desaturase (18:3(9Z,12Z,15Z)/16:3(7Z,10Z,13Z)) (MGDG) | Monogalactosyldiacylglycerol (1-(9Z,12Z)-octadecadienoyl,2-(7Z,10Z,13Z)-hexadecatrienoyl, 18:2(9Z,12Z)/16:3(7Z,10Z,13Z)) + Oxidized ferredoxin + O2 + 4 NADPH → Monogalactosyldiacylglycerol (1-(9Z,12Z,15Z)-octadecatrienoyl,2-(7Z,10Z,13Z)-hexadecatrienoyl, 18:3(9Z,12Z,15Z)/16:3(7Z,10Z,13Z)) + Reduced ferredoxin + 2 H2O + 4 NADP+ | chloroplast | - | Cre01.g038600.t1.2 and (Cre16.g658400.t1.2 or Cre17.g700950.t1.2 or Cre03.g183850.t1.2 or Cre06.g306350.t1.2 or Cre07.g334800.t1.2 or Cre07.g334800.t2.1) | -
MGDGW3DS1839Z12Z15Z1644Z7Z10Z13Z2: omega-3 desaturase (18:3(9Z,12Z,15Z)/16:4(4Z,7Z,10Z,13Z)) (MGDG) | Monogalactosyldiacylglycerol (1-(9Z,12Z,15Z)-octadecatrienoyl,2-(7Z,10Z,13Z)-hexadecatrienoyl, 18:3(9Z,12Z,15Z)/16:3(7Z,10Z,13Z)) + Oxidized ferredoxin + O2 + 4 NADPH → Monogalactosyldiacylglycerol (1-(9Z,12Z,15Z)-octadecatrienoyl,2-(4Z,7Z,10Z,13Z)-hexadecatetraenoyl, 18:3(9Z,12Z,15Z)/16:4(4Z,7Z,10Z,13Z)) + Reduced ferredoxin + 2 H2O + 4 NADP+ | chloroplast | - | Cre01.g038600.t1.2 and (Cre16.g658400.t1.2 or Cre17.g700950.t1.2 or Cre03.g183850.t1.2 or Cre06.g306350.t1.2 or Cre07.g334800.t1.2 or Cre07.g334800.t2.1) | -
MGDGW6DS1829Z12Z1627Z10Z1: omega-6 desaturase (18:2(9Z,12Z)/16:2(7Z,10Z)) (MGDG) | Monogalactosyldiacylglycerol (1-(9Z)-octadecenoyl,2-(7Z,10Z)-hexadecadienoyl, 18:1(9Z)/16:2(7Z,10Z)) + Oxidized ferredoxin + O2 + 4 NADPH → Monogalactosyldiacylglycerol (1-(9Z,12Z)-octadecadienoyl,2-(7Z,10Z)-hexadecadienoyl, 18:2(9Z,12Z)/16:2(7Z,10Z)) + Reduced ferredoxin + 2 H2O + 4 NADP+ | chloroplast | - | Cre13.g590500.t1.1 and (Cre16.g658400.t1.2 or Cre17.g700950.t1.2 or Cre03.g183850.t1.2 or Cre06.g306350.t1.2 or Cre07.g334800.t1.2 or Cre07.g334800.t2.1) | -
MGDGD4DS1829Z12Z1634Z7Z10Z: monogalatcosyldiacylglycerol 16-carbon delta4-desaturase (18:2(9Z,12Z)/16:3(4Z,7Z,10Z)) | Monogalactosyldiacylglycerol (1-(9Z,12Z)-octadecadienoyl,2-(7Z,10Z)-hexadecadienoyl, 18:2(9Z,12Z)/16:2(7Z,10Z)) + Oxidized ferredoxin + O2 + 4 NADPH → Monogalactosyldiacylglycerol (1-(9Z,12Z)-octadecadienoyl,2-(4Z,7Z,10Z)-hexadecatrienoyl, 18:2(9Z,12Z)/16:3(4Z,7Z,10Z)) + Reduced ferredoxin + 2 H2O + 4 NADP+ | chloroplast | - | Cre16.g658400.t1.2 or Cre17.g700950.t1.2 or Cre03.g183850.t1.2 or Cre06.g306350.t1.2 or Cre07.g334800.t1.2 or Cre07.g334800.t2.1 | -
MGDGW3DS1829Z12Z1644Z7Z10Z13Z: omega-3 desaturase (18:2(9Z,12Z)/16:4(4Z,7Z,10Z,13Z)) | Monogalactosyldiacylglycerol (1-(9Z,12Z)-octadecadienoyl,2-(4Z,7Z,10Z)-hexadecatrienoyl, 18:2(9Z,12Z)/16:3(4Z,7Z,10Z)) + Oxidized ferredoxin + O2 + 4 NADPH → Monogalactosyldiacylglycerol (1-(9Z,12Z)-octadecadienoyl,2-(4Z,7Z,10Z,13Z)-hexadecatetraenoyl, 18:2(9Z,12Z)/16:4(4Z,7Z,10Z,13Z)) + Reduced ferredoxin + 2 H2O + 4 NADP+ | chloroplast | - | Cre01.g038600.t1.2 and (Cre16.g658400.t1.2 or Cre17.g700950.t1.2 or Cre03.g183850.t1.2 or Cre06.g306350.t1.2 or Cre07.g334800.t1.2 or Cre07.g334800.t2.1) | -
MGDGW3DS1839Z12Z15Z1634Z7Z10Z: omega-3 desaturase (18:3(9Z,12Z,15Z)/16:3(4Z,7Z,10Z)) (MGDG) | Monogalactosyldiacylglycerol (1-(9Z,12Z)-octadecadienoyl,2-(4Z,7Z,10Z)-hexadecatrienoyl, 18:2(9Z,12Z)/16:3(4Z,7Z,10Z)) + Oxidized ferredoxin + O2 + 4 NADPH → Monogalactosyldiacylglycerol (1-(9Z,12Z,15Z)-octadecatrienoyl,2-(4Z,7Z,10Z)-hexadecatrienoyl, 18:3(9Z,12Z,15Z)/16:3(4Z,7Z,10Z)) + Reduced ferredoxin + 2 H2O + 4 NADP+ | chloroplast | - | Cre01.g038600.t1.2 and (Cre16.g658400.t1.2 or Cre17.g700950.t1.2 or Cre03.g183850.t1.2 or Cre06.g306350.t1.2 or Cre07.g334800.t1.2 or Cre07.g334800.t2.1) | -
MGDGD4DS1839Z12Z15Z1644Z7Z10Z13Z: monogalatcosyldiacylglycerol 16-carbon delta4-desaturase (18:3(9Z,12Z,15Z)/16:4(4Z,7Z,10Z,13Z)) | Monogalactosyldiacylglycerol (1-(9Z,12Z,15Z)-octadecatrienoyl,2-(4Z,7Z,10Z)-hexadecatrienoyl, 18:3(9Z,12Z,15Z)/16:3(4Z,7Z,10Z)) + Oxidized ferredoxin + O2 + 4 NADPH → Monogalactosyldiacylglycerol (1-(9Z,12Z,15Z)-octadecatrienoyl,2-(4Z,7Z,10Z,13Z)-hexadecatetraenoyl, 18:3(9Z,12Z,15Z)/16:4(4Z,7Z,10Z,13Z)) + Reduced ferredoxin + 2 H2O + 4 NADP+ | chloroplast | - | Cre16.g658400.t1.2 or Cre17.g700950.t1.2 or Cre03.g183850.t1.2 or Cre06.g306350.t1.2 or Cre07.g334800.t1.2 or Cre07.g334800.t2.1 | -
MGDGW3DS1829Z12Z1637Z10Z13Z: omega-3 desaturase (18:2(9Z,12Z)/16:3(7Z,10Z,13Z)) (MGDG) | Monogalactosyldiacylglycerol (1-(9Z,12Z)-octadecadienoyl,2-(7Z,10Z)-hexadecadienoyl, 18:2(9Z,12Z)/16:2(7Z,10Z)) + Oxidized ferredoxin + O2 + 4 NADPH → Monogalactosyldiacylglycerol (1-(9Z,12Z)-octadecadienoyl,2-(7Z,10Z,13Z)-hexadecatrienoyl, 18:2(9Z,12Z)/16:3(7Z,10Z,13Z)) + Reduced ferredoxin + 2 H2O + 4 NADP+ | chloroplast | - | Cre01.g038600.t1.2 and (Cre16.g658400.t1.2 or Cre17.g700950.t1.2 or Cre03.g183850.t1.2 or Cre06.g306350.t1.2 or Cre07.g334800.t1.2 or Cre07.g334800.t2.1) | -
MGDGW3DS1839Z12Z15Z1627Z10Z: omega-3 desaturase (18:3(9Z,12Z,15Z)/16:2(7Z,10Z)) (MGDG) | Monogalactosyldiacylglycerol (1-(9Z,12Z)-octadecadienoyl,2-(7Z,10Z)-hexadecadienoyl, 18:2(9Z,12Z)/16:2(7Z,10Z)) + Oxidized ferredoxin + O2 + 4 NADPH → Monogalactosyldiacylglycerol (1-(9Z,12Z,15Z)-octadecatrienoyl,2-(7Z,10Z)-hexadecadienoyl, 18:3(9Z,12Z,15Z)/16:2(7Z,10Z)) + Reduced ferredoxin + 2 H2O + 4 NADP+ | chloroplast | - | Cre01.g038600.t1.2 and (Cre16.g658400.t1.2 or Cre17.g700950.t1.2 or Cre03.g183850.t1.2 or Cre06.g306350.t1.2 or Cre07.g334800.t1.2 or Cre07.g334800.t2.1) | -
MGDGD4DS1839Z12Z15Z1634Z7Z10Z: monogalatcosyldiacylglycerol 16-carbon delta4-desaturase (18:3(9Z,12Z,15Z)/16:3(4Z,7Z,10Z)) | Monogalactosyldiacylglycerol (1-(9Z,12Z,15Z)-octadecatrienoyl,2-(7Z,10Z)-hexadecadienoyl, 18:3(9Z,12Z,15Z)/16:2(7Z,10Z)) + Oxidized ferredoxin + O2 + 4 NADPH → Monogalactosyldiacylglycerol (1-(9Z,12Z,15Z)-octadecatrienoyl,2-(4Z,7Z,10Z)-hexadecatrienoyl, 18:3(9Z,12Z,15Z)/16:3(4Z,7Z,10Z)) + Reduced ferredoxin + 2 H2O + 4 NADP+ | chloroplast | - | Cre16.g658400.t1.2 or Cre17.g700950.t1.2 or Cre03.g183850.t1.2 or Cre06.g306350.t1.2 or Cre07.g334800.t1.2 or Cre07.g334800.t2.1 | -
MGDGW3DS1839Z12Z15Z1637Z10Z13Z2: omega-3 desaturase (18:3(9Z,12Z,15Z)/16:3(7Z,10Z,13Z)) (MGDG) | Monogalactosyldiacylglycerol (1-(9Z,12Z,15Z)-octadecatrienoyl,2-(7Z,10Z)-hexadecadienoyl, 18:3(9Z,12Z,15Z)/16:2(7Z,10Z)) + Oxidized ferredoxin + O2 + 4 NADPH → Monogalactosyldiacylglycerol (1-(9Z,12Z,15Z)-octadecatrienoyl,2-(7Z,10Z,13Z)-hexadecatrienoyl, 18:3(9Z,12Z,15Z)/16:3(7Z,10Z,13Z)) + Reduced ferredoxin + 2 H2O + 4 NADP+ | chloroplast | - | Cre01.g038600.t1.2 and (Cre16.g658400.t1.2 or Cre17.g700950.t1.2 or Cre03.g183850.t1.2 or Cre06.g306350.t1.2 or Cre07.g334800.t1.2 or Cre07.g334800.t2.1) | -
MGDGW6DS1829Z12Z1617Z: omega-6 desaturase (18:2(9Z,12Z)/16:1(7Z)) (MGDG) | Monogalactosyldiacylglycerol (1-(9Z)-octadecenoyl,2-(7Z)-hexadecenoyl, 18:1(9Z)/16:1(7Z)) + Oxidized ferredoxin + O2 + 4 NADPH → Monogalactosyldiacylglycerol (1-(9Z,12Z)-octadecadienoyl,2-(7Z)-hexadecenoyl, 18:2(9Z,12Z)/16:1(7Z)) + Reduced ferredoxin + 2 H2O + 4 NADP+ | chloroplast | - | Cre13.g590500.t1.1 and (Cre16.g658400.t1.2 or Cre17.g700950.t1.2 or Cre03.g183850.t1.2 or Cre06.g306350.t1.2 or Cre07.g334800.t1.2 or Cre07.g334800.t2.1) | -